A KEGG organism pathway
Organism: Verrucosispora sp. TAA-831 (Prokaryotes > Bacteria > Actinomycetota > Micromonospora)
Projected from a reference pathway through KEGG orthologs, so not all of it need apply to this organism.
Only part of this genome's gene assignments is listed here.

Genes:
  rnc (ACQVFL_06925): ribonuclease III [K03685; EC 3.1.26.3]
  orn (ACQVFL_05900): oligoribonuclease [K13288; EC 3.1.-.-]

This pathway is Ribosome biogenesis in eukaryotes - Verrucosispora sp. TAA-831.
KEGG pathway vet03008
Class: Genetic Information Processing > Translation

Ribosomes are the cellular factories responsible for making proteins. In eukaryotes, ribosome biogenesis involves the production and correct assembly of four rRNAs and about 80 ribosomal proteins. It requires hundreds of factors not present in the mature particle. In the absence of these proteins, ribosome biogenesis is stalled and cell growth is terminated even under optimal growth conditions. The primary pre-rRNA transcript is assembled into the 90S pre-ribosome, which contains both 40S and 60S assembly factors. Within this complex, the pre-rRNA is cleaved. pre-60S ribosomes are subjected to several sequential processing steps in the nucleoplasm involving numerous assembly intermediates before it is exported to the cytoplasm and matured into the 60S ribosomal subunit. The pre-40S ribosome is matured to the small ribosomal subunit in the cytoplasm by cleavage.
